1262882.0 (lanl/friendlyNets): Pentose phosphate pathway
Organism: Eubacterium sp. CAG:180
7 reactions and 14 genes.
The model file names no subsystems; reactions are grouped by the subsystem or pathway that their identifiers have in BiGG, VMH, KEGG or MetaCyc, so a group may be only a fragment of its pathway.

- 2-keto-3-deoxygluconate + ATP → ADP + H+ + 2-Keto-3-deoxy-6-phosphogluconate in the cytosol. ATP:2-dehydro-3-deoxy-D-gluconate 6-phosphotransferase (EC 2.7.1.178, 2.7.1.45), encoded by CCY90066.1.
- 2-Keto-3-deoxy-6-phosphogluconate ⇌ Pyruvate + Glyceraldehyde3-phosphate in the cytosol. 2-dehydro-3-deoxy-D-gluconate-6-phosphate D-glyceraldehyde-3-phosphate-lyase (EC 4.1.2.-, 4.1.2.14), encoded by CCY90067.1.
- deoxyribose-5-phosphate ⇌ Acetaldehyde + Glyceraldehyde3-phosphate in the cytosol. 2-deoxy-D-ribose-5-phosphate acetaldehyde-lyase (D-glyceraldehyde-3-phosphate-forming) (EC 4.1.2.4), encoded by CCY90792.1.
- Sedoheptulose7-phosphate + Glyceraldehyde3-phosphate ⇌ ribose-5-phosphate + D-Xylulose5-phosphate in the cytosol. Sedoheptulose-7-phosphate:D-glyceraldehyde-3-phosphate glycolaldehyde transferase (EC 2.2.1.1), encoded by CCY90025.1 or CCY90501.1 or CCY91617.1 or CCY90500.1 or CCY90024.1 or CCY91619.1.
- ribose-5-phosphate ⇌ D-Ribulose5-phosphate in the cytosol. D-ribose-5-phosphate aldose-ketose-isomerase (EC 5.3.1.6), encoded by CCY90511.1 or CCY92827.1.
- D-Ribulose5-phosphate ⇌ D-Xylulose5-phosphate in the cytosol. D-Ribulose-5-phosphate 3-epimerase (EC 5.1.3.1), encoded by CCY91199.1 or CCY92830.1.
- ATP + ribose-5-phosphate ⇌ AMP + H+ + PRPP in the cytosol. ATP:D-ribose-5-phosphate diphosphotransferase (EC 2.7.6.1), encoded by CCY91254.1.